Model Exported from COBRA Toolbox (emilpaulitz/PCM): Butanoate metabolism
Organism: an organism or community that the file does not name
15 reactions and 5 genes.

1. pyruvate:pyruvate acetaldehydetransferase (decarboxylating); (R00226), EC 2.2.1.6
   2 Pyruvate + H+, proton → 2-Acetolactate + CO2, carbon dioxide  (chloroplast)
   Genes: ATBla_1_3G44340

2. L-glutamate 1-carboxy-lyase (4-aminobutanoate-forming) (R00261)
   Glutamate + H+, proton → 4-Aminobutanoate + CO2, carbon dioxide  (chloroplast)
   Note: Evidence and GPR from Uniprot or BRENDA

3. 4-aminobutanoate:2-oxoglutarate aminotransferase (R01648)
   alpha-Ketoglutarate, 2-Oxoglutarate + H+, proton + 4-Aminobutanoate → Glutamate + Succinate semialdehyde  (chloroplast)
   Note: Evidence and GPR from Uniprot or BRENDA

4. 4-aminobutanoate:2-oxoglutarate aminotransferase (reversible) (R01648_REV)
   Glutamate + Succinate semialdehyde → alpha-Ketoglutarate, 2-Oxoglutarate + H+, proton + 4-Aminobutanoate  (chloroplast)
   Note: Evidence and GPR from Uniprot or BRENDA

5. rxn02527 (R03544_EXP_1)
   NADH + H+, proton + Butanal → 1-Butanol + NAD+  (chloroplast)
   Genes: ATBla_1_1G37930
   Note: Imported from aragem model, gpr from Uniprot

6. rxn02527 (R03544_EXP_2)
   NADH + H+, proton + Butanal → 1-Butanol + NAD+  (chloroplast)
   Genes: ATBla_1_3G53920
   Note: Imported from aragem model, gpr from Uniprot

7. rxn02527 (R03544_EXP_3)
   NADH + H+, proton + Butanal → 1-Butanol + NAD+  (chloroplast)
   Genes: ATBla_1_4G26780
   Note: Imported from aragem model, gpr from Uniprot

8. rxn02527 (R03544_EXP_4)
   NADH + H+, proton + Butanal → 1-Butanol + NAD+  (chloroplast)
   Genes: ATBla_1_5G13730
   Note: Imported from aragem model, gpr from Uniprot

9. rxn02528 (R03545_EXP_1)
   NADPH + H+, proton + Butanal → NADP+ + 1-Butanol  (chloroplast)
   Genes: ATBla_1_1G37930
   Note: Imported from aragem model, gpr from Uniprot

10. rxn02528 (R03545_EXP_2)
   NADPH + H+, proton + Butanal → NADP+ + 1-Butanol  (chloroplast)
   Genes: ATBla_1_3G53920
   Note: Imported from aragem model, gpr from Uniprot

11. rxn02528 (R03545_EXP_3)
   NADPH + H+, proton + Butanal → NADP+ + 1-Butanol  (chloroplast)
   Genes: ATBla_1_4G26780
   Note: Imported from aragem model, gpr from Uniprot

12. rxn02528 (R03545_EXP_4)
   NADPH + H+, proton + Butanal → NADP+ + 1-Butanol  (chloroplast)
   Genes: ATBla_1_5G13730
   Note: Imported from aragem model, gpr from Uniprot

13. succinate-semialdehyde:NAD+ oxidoreductase (R00713)
   H2O, water + Succinate semialdehyde + NAD+ → NADH + Succinate + H+, proton  (chloroplast)
   Note: Evidence and GPR from Uniprot or BRENDA

14. (S)-3-hydroxy-3-methylglutaryl-CoA acetoacetate-lyase (acetyl-CoA-forming) (R01360)
   (S)-3-Hydroxy-3-methylglutaryl-CoA → [FA0705] CoA 2:0 [Acetyl coenzyme A] + 4 H+, proton + Acetoacetate  (chloroplast)
   Note: Evidence and GPR from Uniprot or BRENDA

15. acetyl-CoA:acetoacetyl-CoA C-acetyltransferase (thioester-hydrolysing, carboxymethyl-forming) (R01978)
   H2O, water + [FA0705] CoA 2:0 [Acetyl coenzyme A] + Acetoacetyl-CoA → (S)-3-Hydroxy-3-methylglutaryl-CoA + CoA  (chloroplast)
   Note: Evidence and GPR from Uniprot or BRENDA

Genes: ATBla_1_3G44340, ATBla_1_1G37930, ATBla_1_3G53920, ATBla_1_4G26780, ATBla_1_5G13730